Stickland Reaction in an organism or community that the file does not name
Subsystem of SRR9205940.asm1 (Gibbons-Lab/2021_microbiome_course_data), a genome-scale metabolic model of an organism or community that the file does not name. It holds 3 reactions and 2 genes.
The model file names no subsystems; reactions are grouped by the subsystem or pathway that their identifiers have in BiGG, VMH, KEGG or MetaCyc, so a group may be only a fragment of its pathway.

- (S)-3-Methyl-2-oxopentanoate + L-Glutamate <=> 2-Oxoglutarate + L-Isoleucine in the cytosol. Branched-chain-amino-acid transaminase, encoded by k141_0_41.
- (S)-3-Methyl-2-oxopentanoate + Coenzyme A + 4 H+ + Nicotinamide adenine dinucleotide => CO2 + 2-methylbutanoyl-CoA + Nicotinamide adenine dinucleotide - reduced in the cytosol. OIVD2E, no gene assigned.
- 3-Methyl-2-oxobutanoate + Coenzyme A + Oxidized ferredoxin => CO2 + Reduced ferredoxin + H+ + Isobutyryl-CoA in the cytosol. VOR2bE, encoded by k141_76_18.

Genes: k141_0_41, k141_76_18